One subsystem of AGORA2 Prevotella oulorum F0390, a genome-scale metabolic model of Prevotella oulorum F0390, version 2.01: 4 reactions and 4 genes.
Reactions are grouped by the subsystem they have in other AGORA2 strains.

- D-Glutamate <-> L-glutamate in the cytoplasm. glutamate racemase (EC 5.1.1.3), encoded by murI.
- ATP + L-glutamate + Ammonium -> ADP + L-glutamine + H+ + phosphate in the cytoplasm. Glutamine Synthetase (EC 6.3.1.2), encoded by HMPREF9431_RS11195.
- L-glutamine + H2O -> L-glutamate + Ammonium in the cytoplasm. glutaminase (EC 1.4.1.13, 1.4.7.1, 3.5.1.2, 3.5.1.38, 4.3.3.6, 6.3.4.2, 6.3.5.2, 6.3.5.4, 6.3.5.5), encoded by HMPREF9431_RS03035.
- 2 L-glutamate + NADP+ <-> 2-Oxoglutarate + L-glutamine + H+ + NADPH in the cytoplasm. L-Glutamate:NADP+ oxidoreductase (transaminating) (EC 1.4.1.13), encoded by HMPREF9431_RS05855 and unknown gene.

Genes: HMPREF9431_RS11195, HMPREF9431_RS03035, HMPREF9431_RS05855, murI

Subsystem: Glutamate metabolism